EMBL GEMs Acetanaerobacterium elongatum CGMCC 1 5012: Valine, leucine, and isoleucine metabolism
Organism: Acetanaerobacterium elongatum CGMCC 1 5012
14 reactions and 12 genes.
The model file names no subsystems; reactions are grouped by the subsystem or pathway that their identifiers have in BiGG, VMH, KEGG or MetaCyc, so a group may be only a fragment of its pathway.

1. 2-aceto-2-hydroxybutanoate synthase (ACHBS), EC 2.2.1.6
   2-Oxobutanoate + H+ + Pyruvate → (S)-2-Aceto-2-hydroxybutanoate + CO2  (cytosol)
   Genes: (WP_092638489.1 and WP_092643047.1) or (WP_092643047.1 and WP_092643050.1)

2. Ketol-acid reductoisomerase (2-Acetolactate) (KARA2), EC 1.1.1.86
   (S)-2-Aceto-2-hydroxybutanoate + H+ + NADPH ⇌ (R)-2,3-Dihydroxy-3-methylpentanoate + NADP+  (cytosol)
   Genes: WP_092643053.1

3. Dihydroxy-acid dehydratase (2,3-dihydroxy-3-methylpentanoate) (DHAD2), EC 4.2.1.9
   (R)-2,3-Dihydroxy-3-methylpentanoate → (S)-3-Methyl-2-oxopentanoate + H2O  (cytosol)
   Genes: WP_092643073.1

4. Isoleucine transaminase (ILETA), EC 2.6.1.42
   2-Oxoglutarate + L-Isoleucine ⇌ (S)-3-Methyl-2-oxopentanoate + L-Glutamate  (cytosol)
   Genes: WP_092640768.1

5. Leucine transaminase (LEUTA), EC 2.6.1.67
   2-Oxoglutarate + L-Leucine ⇌ 4-Methyl-2-oxopentanoate + L-Glutamate  (cytosol)
   Genes: WP_092640768.1

6. Valine transaminase (VALTA), EC 2.6.1.6
   2-Oxoglutarate + L-Valine ⇌ 3-Methyl-2-oxobutanoate + L-Glutamate  (cytosol)
   Genes: WP_092640768.1

7. 2-isopropylmalate synthase (IPPS), EC 2.3.3.13
   3-Methyl-2-oxobutanoate + Acetyl-CoA + H2O → 3-Carboxy-3-hydroxy-4-methylpentanoate + CoA + H+  (cytosol)
   Genes: WP_092643055.1 or WP_092643058.1

8. 2-isopropylmalate hydratase (IPPMIb), EC 4.2.1.33
   2-Isopropylmaleate + H2O ⇌ 3-Carboxy-3-hydroxy-4-methylpentanoate  (cytosol)
   Genes: WP_092643064.1 and WP_092643067.1

9. Acetolactate synthase (ACLS), EC 2.2.1.6
   H+ + 2 Pyruvate → (S)-2-Acetolactate + CO2  (cytosol)
   Genes: WP_092643047.1 or (WP_092638489.1 and WP_092643047.1) or (WP_092643047.1 and WP_092643050.1)

10. Ketol-acid reductoisomerase (2,3-dihydroxy-3-methylbutanoate) (KARA1), EC 1.1.1.86
   (R)-2,3-Dihydroxy-3-methylbutanoate + NADP+ ⇌ (S)-2-Acetolactate + H+ + NADPH  (cytosol)
   Genes: WP_092643053.1

11. Dihydroxy-acid dehydratase (2,3-dihydroxy-3-methylbutanoate) (DHAD1), EC 4.2.1.9
   (R)-2,3-Dihydroxy-3-methylbutanoate → 3-Methyl-2-oxobutanoate + H2O  (cytosol)
   Genes: WP_092643073.1

12. 3-isopropylmalate dehydrogenase (IPMD), EC 1.1.1.85
   3-Carboxy-2-hydroxy-4-methylpentanoate + NAD+ → 3-Carboxy-4-methyl-2-oxopentanoate + H+ + NADH  (cytosol)
   Genes: WP_092637714.1 or WP_092643070.1

13. 2-Oxo-4-methyl-3-carboxypentanoate decarboxylation (OMCDC), EC 1.1.1.85
   3-Carboxy-4-methyl-2-oxopentanoate + H+ → 4-Methyl-2-oxopentanoate + CO2  (cytosol)
   Genes: WP_092643070.1 (can also be spontaneous)

14. 3-isopropylmalate dehydratase (IPPMIa), EC 4.2.1.33
   3-Carboxy-2-hydroxy-4-methylpentanoate ⇌ 2-Isopropylmaleate + H2O  (cytosol)
   Genes: WP_092643064.1 and WP_092643067.1

Genes: WP_092638489.1, WP_092643047.1, WP_092643050.1, WP_092643073.1, WP_092640768.1, WP_092637714.1, WP_092643070.1, WP_092643064.1, WP_092643067.1, WP_092643055.1, WP_092643058.1, WP_092643053.1